Pathway: Metabolic pathways - Flavobacteriaceae bacterium 3519-10 (part 5 of 5)
KEGG pathway fba01100
Organism: Flavobacteriaceae bacterium 3519-10 (Prokaryotes > Bacteria > Bacteroidota > unclassified Flavobacteriaceae)
The steps and any description are KEGG's general ones. This genome's genes are matched to them by orthology.

[Further reactions]
- 2-Polyprenyl-6-methoxy-1,4-benzoquinone <=> 2-Polyprenyl-3-methyl-6-methoxy-1,4-benzoquinone. 2-Polyprenyl-6-methoxy-1,4-benzoquinone + S-Adenosyl-L-methionine <=> 2-Polyprenyl-3-methyl-6-methoxy-1,4-benzoquinone + S-Adenosyl-L-homocysteine (R08774). Catalysed by demethylmenaquinone methyltransferase / 2-methoxy-6-polyprenyl-1,4-benzoquinol methylase: FIC_00514.
- meso-2,6-Diaminoheptanedioate <=> UDP-N-acetylmuramoyl-L-alanyl-gamma-D-glutamyl-meso-2,6-diaminopimelate. ATP + UDP-N-acetylmuramoyl-L-alanyl-D-glutamate + meso-2,6-Diaminoheptanedioate <=> ADP + Orthophosphate + UDP-N-acetylmuramoyl-L-alanyl-gamma-D-glutamyl-meso-2,6-diaminopimelate (R02788, EC 6.3.2.13). Catalysed by UDP-N-acetylmuramoyl-L-alanyl-D-glutamate--2,6-diaminopimelate ligase: FIC_02470.
- UDP-N-acetylmuramoyl-L-alanyl-gamma-D-glutamyl-meso-2,6-diaminopimelate <=> UDP-N-acetylmuramoyl-L-alanyl-D-glutamyl-6-carboxy-L-lysyl-D-alanyl-D-alanine. ATP + UDP-N-acetylmuramoyl-L-alanyl-gamma-D-glutamyl-meso-2,6-diaminopimelate + D-Alanyl-D-alanine <=> ADP + Orthophosphate + UDP-N-acetylmuramoyl-L-alanyl-D-glutamyl-6-carboxy-L-lysyl-D-alanyl-D-alanine (R04617, EC 6.3.2.10). Catalysed by Alr-MurF fusion protein: FIC_02577; UDP-N-acetylmuramoyl-tripeptide--D-alanyl-D-alanine ligase: FIC_00570.
- UDP-N-acetylmuramoyl-L-alanyl-D-glutamyl-6-carboxy-L-lysyl-D-alanyl-D-alanine <=> Undecaprenyl-diphospho-N-acetylmuramoyl-L-alanyl-D-glutamyl-meso-2,6-diaminopimeloyl-D-alanyl-D-alanine. UDP-N-acetylmuramoyl-L-alanyl-D-glutamyl-6-carboxy-L-lysyl-D-alanyl-D-alanine + di-trans,poly-cis-Undecaprenyl phosphate <=> UMP + Undecaprenyl-diphospho-N-acetylmuramoyl-L-alanyl-D-glutamyl-meso-2,6-diaminopimeloyl-D-alanyl-D-alanine (R05630, EC 2.7.8.13). Catalysed by phospho-N-acetylmuramoyl-pentapeptide-transferase: FIC_02469.
- Undecaprenyl-diphospho-N-acetylmuramoyl-L-alanyl-D-glutamyl-meso-2,6-diaminopimeloyl-D-alanyl-D-alanine <=> Undecaprenyl-diphospho-N-acetylmuramoyl-(N-acetylglucosamine)-L-alanyl-D-glutamyl-meso-2,6-diaminopimeloyl-D-alanyl-D-alanine. Undecaprenyl-diphospho-N-acetylmuramoyl-L-alanyl-D-glutamyl-meso-2,6-diaminopimeloyl-D-alanyl-D-alanine + UDP-N-acetyl-alpha-D-glucosamine <=> Undecaprenyl-diphospho-N-acetylmuramoyl-(N-acetylglucosamine)-L-alanyl-D-glutamyl-meso-2,6-diaminopimeloyl-D-alanyl-D-alanine + UDP (R05032, EC 2.4.1.227). Catalysed by UDP-N-acetylglucosamine--N-acetylmuramyl-(pentapeptide) pyrophosphoryl-undecaprenol N-acetylglucosamine transferase: FIC_02466.
- Cellobiose <=> D-Glucose. Cellobiose + H2O <=> 2 D-Glucose (R00306, EC 3.2.1.21). Catalysed by beta-glucosidase: FIC_01521.
- Cellodextrin <=> Cellobiose. Cellodextrin + (n-2) H2O <=> (n-2) D-Glucose + Cellobiose (R02887, EC 3.2.1.21). Catalysed by beta-glucosidase: FIC_01521.
- beta-D-Glucoside <=> D-Glucose. beta-D-Glucoside + H2O <=> D-Glucose + ROH (R03527, EC 3.2.1.21). Catalysed by beta-glucosidase: FIC_01521.
- D-Glucuronolactone <=> D-Glucarate. D-Glucuronolactone + NAD+ + 2 H2O <=> D-Glucarate + NADH + H+ (R02957, EC 1.2.1.3). Catalysed by aldehyde dehydrogenase (NAD+): FIC_00788, FIC_01836.
- Indole-3-acetaldehyde <=> Indole-3-acetate. Indole-3-acetaldehyde + NAD+ + H2O <=> Indole-3-acetate + NADH + H+ (R02678, EC 1.2.1.3). Catalysed by aldehyde dehydrogenase (NAD+): FIC_00788, FIC_01836.
- Phenylacetyl-CoA <=> Phenylacetic acid. Phenylacetyl-CoA + H2O <=> Phenylacetic acid + CoA (R09840, EC 3.1.2.-). Catalysed by acyl-CoA thioesterase: FIC_02223.
- 3-Hydroxyanthranilate <=> Cinnavalininate. 2 3-Hydroxyanthranilate + 4 Oxygen <=> Cinnavalininate + 2 Superoxide + 2 Hydrogen peroxide + 2 H+ (R02670, EC 1.11.1.6). Catalysed by catalase: FIC_00168, FIC_01688, FIC_02081.
- Nicotinate D-ribonucleotide <=> Nicotinate. Nicotinate D-ribonucleotide + Diphosphate + ADP + Orthophosphate <=> Nicotinate + 5-Phospho-alpha-D-ribose 1-diphosphate + ATP + H2O + H+ (R01724, EC 6.3.4.21). Catalysed by nicotinate phosphoribosyltransferase: FIC_02033.
- Nicotinate <=> Nicotinamide. Nicotinamide + H2O <=> Nicotinate + Ammonia (R01268, EC 3.5.1.19). Catalysed by nicotinamidase/pyrazinamidase: FIC_01416.
- Nicotinate D-ribonucleotide <=> Nicotinate D-ribonucleoside. Nicotinate D-ribonucleotide + H2O <=> Nicotinate D-ribonucleoside + Orthophosphate (R03346, EC 3.1.3.5). Catalysed by 5'-nucleotidase: FIC_00475; 5'/3'-nucleotidase: FIC_02567.
- Nicotinate D-ribonucleoside <=> Nicotinate. Nicotinate D-ribonucleoside + Orthophosphate <=> Nicotinate + alpha-D-Ribose 1-phosphate + H+ (R02295, EC 2.4.2.1). Catalysed by purine-nucleoside phosphorylase: FIC_00216.
- NAD+ <=> NADP+. ATP + NAD+ <=> ADP + NADP+ (R00104, EC 2.7.1.23). Catalysed by NAD+ kinase: FIC_02498.
- NAD+ <=> Nicotinamide. NAD+ + Histone N6-acetyl-L-lysine + H2O <=> Nicotinamide + Histone-L-lysine + O-Acetyl-ADP-ribose + H+ (R10633, EC 2.3.1.286). Catalysed by NAD-dependent protein deacetylase/lipoamidase: FIC_01325.
- NAD+ <=> Nicotinamide. NAD+ + Protein N6-acetyl-L-lysine + H2O <=> Nicotinamide + Protein lysine + O-Acetyl-ADP-ribose + H+ (R10634, EC 2.3.1.286). Catalysed by NAD-dependent protein deacetylase/lipoamidase: FIC_01325.
- dGDP <=> dGTP. dGTP + Pyruvate <=> dGDP + Phosphoenolpyruvate (R01858, EC 2.7.1.40). Catalysed by pyruvate kinase: FIC_02294.
- dGDP <=> dGMP. ATP + dGMP <=> ADP + dGDP (R02090, EC 2.7.4.8). Catalysed by guanylate kinase: FIC_00308.
- dCDP <=> dCMP. ATP + dCMP <=> ADP + dCDP (R01665, EC 2.7.4.25). Catalysed by CMP/dCMP kinase: FIC_01284.
- Links Enzyme N6-(lipoyl)lysine + 4-Methyl-2-oxopentanoate and [Dihydrolipoyllysine-residue (2-methylpropanoyl)transferase] S-(3-methylbutanoyl)dihydrolipoyllysine. 4-Methyl-2-oxopentanoate + Enzyme N6-(lipoyl)lysine <=> [Dihydrolipoyllysine-residue (2-methylpropanoyl)transferase] S-(3-methylbutanoyl)dihydrolipoyllysine + CO2 (R01702, EC 1.2.4.4). Catalysed by 2-oxoisovalerate dehydrogenase E1 component: FIC_01383.
- GDP-mannose <=> GDP-L-gulose (R07672, EC 5.1.3.18). Catalysed by GDP-D-mannose 3', 5'-epimerase: FIC_01935.
- GDP-L-gulose <=> GDP-L-galactose (R07673, EC 5.1.3.-). Catalysed by GDP-D-mannose 3', 5'-epimerase: FIC_01935.
- L-Alanine <=> Pyruvate. L-Alanine + NAD+ + H2O <=> Pyruvate + Ammonia + NADH + H+ (R00396, EC 1.4.1.1). Catalysed by alanine dehydrogenase: FIC_01468.
- L-Alanine <=> D-Alanine (R00401, EC 5.1.1.1). Catalysed by Alr-MurF fusion protein: FIC_02577.
- Indole <=> L-Tryptophan. L-Tryptophan + H2O <=> Indole + Pyruvate + Ammonia (R00673, EC 4.1.99.1). Catalysed by tryptophanase: FIC_02450.
- Indole <=> L-Tryptophan. L-Serine + Indole <=> L-Tryptophan + H2O (R00674, EC 4.2.1.20). Catalysed by tryptophan synthase alpha chain: FIC_01491; tryptophan synthase beta chain: FIC_01492.
- Pyridoxal phosphate <=> Pyridoxamine phosphate. Pyridoxamine phosphate + H2O + Oxygen <=> Pyridoxal phosphate + Ammonia + Hydrogen peroxide (R00277, EC 1.4.3.5). Catalysed by pyridoxamine 5'-phosphate oxidase: FIC_00705.
- O-Phospho-L-serine <=> L-Cysteine. O-Phospho-L-serine + Hydrogen sulfide <=> L-Cysteine + Orthophosphate (R07274, EC 2.5.1.47). Catalysed by cysteine synthase: FIC_02095.
- Thymidine <=> dTMP. ATP + Thymidine <=> ADP + dTMP (R01567, EC 2.7.1.21). Catalysed by thymidine kinase: FIC_02576.
- dTTP <=> dTMP. dTTP + H2O <=> dTMP + Diphosphate (R11323, EC 3.6.1.-). Catalysed by nucleoside triphosphate pyrophosphatase: FIC_02545.
- Thymidine <=> dTMP. dTMP + H2O <=> Thymidine + Orthophosphate (R01569, EC 3.1.3.5). Catalysed by 5'-nucleotidase: FIC_00475; 5'/3'-nucleotidase: FIC_02567.
- 3-Hydroxypimeloyl-CoA <=> 3-Oxopimeloyl-CoA. 3-Hydroxypimeloyl-CoA + NAD+ <=> 3-Oxopimeloyl-CoA + NADH + H+ (R05305, EC 1.1.1.35). Catalysed by 3-hydroxyacyl-CoA dehydrogenase: FIC_00946.
- 3-Oxopimeloyl-CoA <=> Glutaryl-CoA. 3-Oxopimeloyl-CoA + CoA <=> Glutaryl-CoA + Acetyl-CoA (R05586, EC 2.3.1.16). Catalysed by acetyl-CoA acyltransferase: FIC_00944.
- Biotin <=> Biotinyl-5'-AMP. ATP + Biotin <=> Diphosphate + Biotinyl-5'-AMP (R01074, EC 6.3.4.15). Catalysed by BirA family transcriptional regulator, biotin operon repressor / biotin---[acetyl-CoA-carboxylase] ligase: FIC_02431.
- Biotinyl-5'-AMP <=> Holo-[carboxylase]. Biotinyl-5'-AMP + Apo-[carboxylase] <=> AMP + Holo-[carboxylase] (R05145, EC 6.3.4.15). Catalysed by BirA family transcriptional regulator, biotin operon repressor / biotin---[acetyl-CoA-carboxylase] ligase: FIC_02431.
- HCO3- <=> CO2. HCO3- + H+ <=> CO2 + H2O (R10092, EC 4.2.1.1). Catalysed by carbonic anhydrase: FIC_02340, FIC_02343.
- Starch <=> alpha-D-Glucose. Starch + H2O <=> D-Glucose + Starch (R01790, EC 3.2.1.3). Catalysed by glucan 1,4-alpha-glucosidase: FIC_00545.
- Starch <=> Dextrin. Starch <=> Dextrin + Maltose (R02112, EC 3.2.1.1, 3.2.1.133). Catalysed by alpha-amylase: FIC_00730, FIC_01780, FIC_02202; cyclomaltodextrinase / maltogenic alpha-amylase / neopullulanase: FIC_01727.
- Cyclomaltodextrin <=> Maltodextrin. Cyclomaltodextrin + H2O <=> Maltodextrin (R03122, EC 3.2.1.54). Catalysed by cyclomaltodextrinase / maltogenic alpha-amylase / neopullulanase: FIC_01727.
- Maltodextrin <=> Maltose. Maltodextrin + H2O <=> Maltose (R11262, EC 3.2.1.1, 3.2.1.133). Catalysed by alpha-amylase: FIC_00730, FIC_01780, FIC_02202; cyclomaltodextrinase / maltogenic alpha-amylase / neopullulanase: FIC_01727.
- Maltose <=> D-Glucose. Amylose + n D-Glucose <=> n Maltose (R05196, EC 2.4.1.25). Catalysed by 4-alpha-glucanotransferase: FIC_00399.
- Tetrahydrobiopterin <=> 7,8-Dihydrobiopterin. Tetrahydrobiopterin + NADP+ <=> 7,8-Dihydrobiopterin + NADPH + H+ (R11765, EC 1.5.1.3). Catalysed by dihydrofolate reductase: FIC_02181.
- Naringenin <=> Naringenin 7-O-beta-D-glucoside. Naringenin 7-O-beta-D-glucoside + H2O <=> Naringenin + beta-D-Glucose (R13081, EC 3.2.1.21). Catalysed by beta-glucosidase: FIC_01521.
- (S)-4-Hydroxymandelonitrile <=> Dhurrin. Dhurrin + H2O <=> (S)-4-Hydroxymandelonitrile + beta-D-Glucose (R10035, EC 3.2.1.21). Catalysed by beta-glucosidase: FIC_01521.
- Propanoate <=> Propanoyl-CoA. ATP + Propanoate + CoA <=> AMP + Diphosphate + Propanoyl-CoA (R00925, EC 6.2.1.1, 6.2.1.17). Catalysed by acetyl-CoA synthetase: FIC_01006; propionyl-CoA synthetase: FIC_01007.
- D-Tagatose 6-phosphate <=> D-Tagatose 1,6-bisphosphate. D-Tagatose 6-phosphate + ATP <=> D-Tagatose 1,6-bisphosphate + ADP (R03236, EC 2.7.1.11). Catalysed by 6-phosphofructokinase 1: FIC_00682.
- D-Tagatose 6-phosphate <=> D-Tagatose 1,6-bisphosphate. CTP + D-Tagatose 6-phosphate <=> CDP + D-Tagatose 1,6-bisphosphate (R03237, EC 2.7.1.11). Catalysed by 6-phosphofructokinase 1: FIC_00682.
- D-Tagatose 6-phosphate <=> D-Tagatose 1,6-bisphosphate. UTP + D-Tagatose 6-phosphate <=> UDP + D-Tagatose 1,6-bisphosphate (R03238, EC 2.7.1.11). Catalysed by 6-phosphofructokinase 1: FIC_00682.
- D-Tagatose 6-phosphate <=> D-Tagatose 1,6-bisphosphate. ITP + D-Tagatose 6-phosphate <=> IDP + D-Tagatose 1,6-bisphosphate (R03239, EC 2.7.1.11). Catalysed by 6-phosphofructokinase 1: FIC_00682.
- 4-Aminobutyraldehyde <=> 4-Aminobutanoate. 4-Aminobutyraldehyde + NADP+ + H2O <=> 4-Aminobutanoate + NADPH + H+ (R01986, EC 1.2.1.3). Catalysed by aldehyde dehydrogenase (NAD+): FIC_00788, FIC_01836.
- 4-Aminobutyraldehyde <=> 4-Aminobutanoate. 4-Aminobutyraldehyde + NAD+ + H2O <=> 4-Aminobutanoate + NADH + H+ (R02549, EC 1.2.1.3). Catalysed by aldehyde dehydrogenase (NAD+): FIC_00788, FIC_01836.
- L-Glutamate 5-semialdehyde <=> L-Glutamate. L-Glutamate 5-semialdehyde + NAD+ + H2O <=> L-Glutamate + NADH + H+ (R00245, EC 1.2.1.88). Catalysed by 1-pyrroline-5-carboxylate dehydrogenase: FIC_02392.
- 3'-Phosphoadenylyl sulfate <=> Adenylyl sulfate. 3'-Phosphoadenylyl sulfate + H2O <=> Adenylyl sulfate + Orthophosphate (R00508, EC 3.1.3.7). Catalysed by bifunctional oligoribonuclease and PAP phosphatase NrnA: FIC_02137.
- UDP-L-arabinose <=> UDP-L-arabinofuranose (R09009, EC 5.4.99.9). Catalysed by UDP-galactopyranose mutase: FIC_01921.
- sn-Glycerol 3-phosphate <=> Glycerone phosphate. sn-Glycerol 3-phosphate + NAD+ <=> Glycerone phosphate + NADH + H+ (R00842, EC 1.1.1.94). Catalysed by glycerol-3-phosphate dehydrogenase (NAD(P)+): FIC_01622.
- sn-Glycerol 3-phosphate <=> Glycerone phosphate. sn-Glycerol 3-phosphate + NADP+ <=> Glycerone phosphate + NADPH + H+ (R00844, EC 1.1.1.94). Catalysed by glycerol-3-phosphate dehydrogenase (NAD(P)+): FIC_01622.
- Pectate <=> 4-(4-Deoxy-alpha-D-gluc-4-enuronosyl)-D-galacturonate. Pectate <=> 4-(4-Deoxy-alpha-D-gluc-4-enuronosyl)-D-galacturonate + Pectate (R02361, EC 4.2.2.2). Catalysed by pectate lyase: FIC_01874, FIC_01877.
- 5-Dehydro-4-deoxy-D-glucuronate <=> (4S)-4,6-Dihydroxy-2,5-dioxohexanoate (R04383, EC 5.3.1.17). Catalysed by 4-deoxy-L-threo-5-hexosulose-uronate ketol-isomerase: FIC_01892.
- 4-Deoxy-L-threo-hex-4-enopyranuronate <=> 5-Dehydro-4-deoxy-D-glucuronate (R13196, EC 4.2.99.25). Catalysed by unsaturated pyranuronate lyase: FIC_01889.
- D-Glucose 6-phosphate <=> D-Glucose. ATP + D-Glucose <=> ADP + D-Glucose 6-phosphate (R00299, EC 2.7.1.2). Catalysed by glucokinase: FIC_01474; glucokinase: FIC_02513.
- D-Glucose 6-phosphate <=> D-Fructose 6-phosphate (R00771, EC 5.3.1.9). Catalysed by glucose-6-phosphate isomerase: FIC_00127.
- Glutathione <=> Cys-Gly. Glutathione + H2O <=> Cys-Gly + L-Glutamate (R00494, EC 3.4.19.13). Catalysed by gamma-glutamyltranspeptidase / glutathione hydrolase: FIC_01512.
- Cys-Gly <=> Glycine + L-Cysteine. Cys-Gly + H2O <=> L-Cysteine + Glycine (R00899, EC 3.4.11.1, 3.4.11.2, 3.4.13.-). Catalysed by leucyl aminopeptidase: FIC_01385; aminopeptidase N: FIC_01769; dipeptidase D: FIC_01558.
- Glutathione <=> (5-L-Glutamyl)-L-amino acid. Glutathione + L-Amino acid <=> Cys-Gly + (5-L-Glutamyl)-L-amino acid (R01262, EC 2.3.2.2). Catalysed by gamma-glutamyltranspeptidase / glutathione hydrolase: FIC_01512.
- R-S-Glutathione <=> R-S-Cysteinylglycine. R-S-Glutathione + H2O <=> R-S-Cysteinylglycine + L-Glutamate (R03916, EC 2.3.2.2). Catalysed by gamma-glutamyltranspeptidase / glutathione hydrolase: FIC_01512.
- R-S-Cysteinylglycine <=> S-Substituted L-cysteine. R-S-Cysteinylglycine + H2O <=> S-Substituted L-cysteine + Glycine (R04951, EC 3.4.11.1, 3.4.11.2, 3.4.13.-). Catalysed by leucyl aminopeptidase: FIC_01385; aminopeptidase N: FIC_01769; dipeptidase D: FIC_01558.
- Glutathione disulfide <=> Glutathione. Hydrogen peroxide + 2 Glutathione <=> Glutathione disulfide + 2 H2O (R00274, EC 1.11.1.9). Catalysed by glutathione peroxidase: FIC_01428.
- 4-Hydroxy-2-oxoglutarate <=> Glyoxylate. 4-Hydroxy-2-oxoglutarate <=> Pyruvate + Glyoxylate (R00470, EC 4.1.3.42). Catalysed by 2-dehydro-3-deoxyphosphogluconate aldolase / (4S)-4-hydroxy-2-oxoglutarate aldolase: FIC_01886.
- L-Asparagine <=> L-Aspartate. L-Asparagine + H2O <=> L-Aspartate + Ammonia (R00485, EC 3.5.1.1). Catalysed by L-asparaginase: FIC_00495, FIC_01367; L-asparaginase / beta-aspartyl-peptidase: FIC_01367, FIC_01466.
- L-Asparagine <=> L-Aspartate. ATP + L-Aspartate + L-Glutamine + H2O <=> AMP + Diphosphate + L-Asparagine + L-Glutamate (R00578, EC 6.3.5.4). Catalysed by asparagine synthase (glutamine-hydrolysing): FIC_01692.
- ITP <=> IMP. ITP + H2O <=> IMP + Diphosphate (R00720, EC 3.6.1.66). Catalysed by XTP/dITP diphosphohydrolase: FIC_01566.
- ITP <=> IDP. ATP + IDP <=> ADP + ITP (R00722, EC 2.7.4.6). Catalysed by nucleoside-diphosphate kinase: FIC_01359.
- Ethanol <=> Acetaldehyde. Ethanol + NADP+ <=> Acetaldehyde + NADPH + H+ (R00746, EC 1.1.1.2). Catalysed by alcohol dehydrogenase (NADP+): FIC_02205.
- Dolichyl phosphate D-mannose <=> GDP-mannose + Dolichyl phosphate. GDP-mannose + Dolichyl phosphate <=> GDP + Dolichyl phosphate D-mannose (R01009, EC 2.4.1.83). Catalysed by dolichol-phosphate mannosyltransferase: FIC_02427.
- D-Ribose <=> D-Ribose 5-phosphate. ATP + D-Ribose <=> ADP + D-Ribose 5-phosphate (R01051, EC 2.7.1.15). Catalysed by ribokinase: FIC_02271.
- 2-Oxosuccinamate <=> Oxaloacetate. 2-Oxosuccinamate + H2O <=> Oxaloacetate + Ammonia (R00348, EC 3.5.1.3). Catalysed by omega-amidase: FIC_00093.
- Acyl-[acyl-carrier protein] <=> trans-2,3-Dehydroacyl-[acyl-carrier protein]. Acyl-[acyl-carrier protein] + NADP+ <=> trans-2,3-Dehydroacyl-[acyl-carrier protein] + NADPH + H+ (R01404, EC 1.3.1.10). Catalysed by enoyl-[acyl-carrier protein] reductase I: FIC_02396.
- 1,4-beta-D-Xylan <=> D-Xylose. D-Xylose + 1,4-beta-D-Xylan <=> 1,4-beta-D-Xylan + H2O (R01433, EC 3.2.1.37). Catalysed by xylan 1,4-beta-xylosidase: FIC_01738.
- D-Xylose <=> D-Xylulose (R01432, EC 5.3.1.5). Catalysed by xylose isomerase: FIC_01743.
- Cob(I)alamin <=> Cobamide coenzyme. ATP + Cob(I)alamin <=> Triphosphate + Cobamide coenzyme (R01492, EC 2.5.1.17). Catalysed by cob(I)alamin adenosyltransferase: FIC_02267.
- Deoxycytidine <=> dCMP. dCMP + H2O <=> Deoxycytidine + Orthophosphate (R01664, EC 3.1.3.5). Catalysed by 5'-nucleotidase: FIC_00475; 5'/3'-nucleotidase: FIC_02567.
- Deoxycytidine <=> dCMP. ATP + Deoxycytidine <=> ADP + dCMP (R01666, EC 2.7.1.74). Catalysed by deoxyadenosine/deoxycytidine kinase: FIC_01532.
- Pyridoxal <=> Pyridoxamine. Pyridoxamine + H2O + Oxygen <=> Pyridoxal + Ammonia + Hydrogen peroxide (R01710, EC 1.4.3.5). Catalysed by pyridoxamine 5'-phosphate oxidase: FIC_00705.
- Pyridoxal <=> Pyridoxine. Pyridoxine + Oxygen <=> Pyridoxal + Hydrogen peroxide (R01711, EC 1.4.3.5). Catalysed by pyridoxamine 5'-phosphate oxidase: FIC_00705.
- (R)-S-Lactoylglutathione <=> (R)-Lactate. (R)-S-Lactoylglutathione + H2O <=> Glutathione + (R)-Lactate (R01736, EC 3.1.2.6). Catalysed by hydroxyacylglutathione hydrolase: FIC_00295.
- Imidazole-4-acetaldehyde <=> Imidazole-4-acetate. Imidazole-4-acetaldehyde + NAD+ + H2O <=> Imidazole-4-acetate + NADH + H+ (R04065, EC 1.2.1.3). Catalysed by aldehyde dehydrogenase (NAD+): FIC_00788, FIC_01836.
- Nicotinamide-beta-riboside <=> Nicotinamide. Nicotinamide-beta-riboside + Orthophosphate <=> Nicotinamide + alpha-D-Ribose 1-phosphate (R02294, EC 2.4.2.1). Catalysed by purine-nucleoside phosphorylase: FIC_00216.
- Nicotinamide-beta-riboside <=> Nicotinamide D-ribonucleotide. Nicotinamide D-ribonucleotide + H2O <=> Nicotinamide-beta-riboside + Orthophosphate (R02323, EC 3.1.3.5). Catalysed by 5'-nucleotidase: FIC_00475; 5'/3'-nucleotidase: FIC_02567.
- Nicotinamide D-ribonucleotide <=> NAD+. ATP + Nicotinamide D-ribonucleotide <=> Diphosphate + NAD+ (R00137, EC 2.7.7.18). Catalysed by nicotinate-nucleotide adenylyltransferase: FIC_02247.
- Nicotinamide D-ribonucleotide <=> Nicotinate D-ribonucleotide. Nicotinamide D-ribonucleotide + H2O <=> Nicotinate D-ribonucleotide + Ammonia (R02322, EC 3.5.1.42). Catalysed by nicotinamide-nucleotide amidase: FIC_01058.
- Deoxycytidine <=> Deoxyuridine. Deoxycytidine + H2O <=> Deoxyuridine + Ammonia (R02485, EC 3.5.4.5). Catalysed by cytidine deaminase: FIC_02079.
- Deoxyuridine <=> dUMP. ATP + Deoxyuridine <=> ADP + dUMP (R02099, EC 2.7.1.21). Catalysed by thymidine kinase: FIC_02576.
- Deoxyuridine <=> dUMP. dUMP + H2O <=> Deoxyuridine + Orthophosphate (R02102, EC 3.1.3.5). Catalysed by 5'-nucleotidase: FIC_00475; 5'/3'-nucleotidase: FIC_02567.
- Deoxyuridine <=> Uracil. Deoxyuridine + Orthophosphate <=> Uracil + 2-Deoxy-D-ribose 1-phosphate (R02484, EC 2.4.2.3, 2.4.2.1). Catalysed by uridine phosphorylase: FIC_02400; purine-nucleoside phosphorylase: FIC_00216.
- beta-D-Fructose 6-phosphate <=> alpha-D-Glucose 6-phosphate. alpha-D-Glucose 6-phosphate <=> beta-D-Fructose 6-phosphate (R02740, EC 5.3.1.9). Catalysed by glucose-6-phosphate isomerase: FIC_00127.
- 2-Deoxy-D-ribose 5-phosphate <=> D-Glyceraldehyde 3-phosphate. 2-Deoxy-D-ribose 5-phosphate <=> D-Glyceraldehyde 3-phosphate + Acetaldehyde (R01066, EC 4.1.2.4). Catalysed by deoxyribose-phosphate aldolase: FIC_01837.
- 2-Deoxy-D-ribose 5-phosphate <=> Deoxyribose. 2-Deoxy-D-ribose 5-phosphate + ADP <=> Deoxyribose + ATP (R02750, EC 2.7.1.15). Catalysed by ribokinase: FIC_02271.
- 3-Oxoacyl-[acyl-carrier protein] <=> (3R)-3-Hydroxyacyl-[acyl-carrier protein]. (3R)-3-Hydroxyacyl-[acyl-carrier protein] + NADP+ <=> 3-Oxoacyl-[acyl-carrier protein] + NADPH + H+ (R02767, EC 1.1.1.100). Catalysed by 3-oxoacyl-[acyl-carrier protein] reductase: FIC_02572.
- (3R)-3-Hydroxyacyl-[acyl-carrier protein] <=> trans-2,3-Dehydroacyl-[acyl-carrier protein]. (3R)-3-Hydroxyacyl-[acyl-carrier protein] <=> trans-2,3-Dehydroacyl-[acyl-carrier protein] + H2O (R10208, EC 4.2.1.59). Catalysed by 3-hydroxyacyl-[acyl-carrier-protein] dehydratase: FIC_00348; UDP-3-O-[3-hydroxymyristoyl] N-acetylglucosamine deacetylase / 3-hydroxyacyl-[acyl-carrier-protein] dehydratase: FIC_01913.
- UDP-N-acetylmuramoyl-L-alanine <=> UDP-N-acetylmuramoyl-L-alanyl-D-glutamate. ATP + UDP-N-acetylmuramoyl-L-alanine + D-Glutamate <=> ADP + Orthophosphate + UDP-N-acetylmuramoyl-L-alanyl-D-glutamate (R02783, EC 6.3.2.9). Catalysed by UDP-N-acetylmuramoylalanine--D-glutamate ligase: FIC_02468.
- UDP-N-acetylmuramoyl-L-alanyl-gamma-D-glutamyl-L-lysine <=> UDPMurNAc(oyl-L-Ala-D-gamma-Glu-L-Lys-D-Ala-D-Ala). ATP + UDP-N-acetylmuramoyl-L-alanyl-gamma-D-glutamyl-L-lysine + D-Alanyl-D-alanine <=> ADP + Orthophosphate + UDPMurNAc(oyl-L-Ala-D-gamma-Glu-L-Lys-D-Ala-D-Ala) (R04573, EC 6.3.2.10). Catalysed by Alr-MurF fusion protein: FIC_02577; UDP-N-acetylmuramoyl-tripeptide--D-alanyl-D-alanine ligase: FIC_00570.
- UDPMurNAc(oyl-L-Ala-D-gamma-Glu-L-Lys-D-Ala-D-Ala) <=> MurAc(oyl-L-Ala-D-gamma-Glu-L-Lys-D-Ala-D-Ala)-diphospho-undecaprenol. UDPMurNAc(oyl-L-Ala-D-gamma-Glu-L-Lys-D-Ala-D-Ala) + di-trans,poly-cis-Undecaprenyl phosphate <=> UMP + MurAc(oyl-L-Ala-D-gamma-Glu-L-Lys-D-Ala-D-Ala)-diphospho-undecaprenol (R05629, EC 2.7.8.13). Catalysed by phospho-N-acetylmuramoyl-pentapeptide-transferase: FIC_02469.
- MurAc(oyl-L-Ala-D-gamma-Glu-L-Lys-D-Ala-D-Ala)-diphospho-undecaprenol <=> Undecaprenyl-diphospho-N-acetylmuramoyl-(N-acetylglucosamine)-L-alanyl-gamma-D-glutamyl-L-lysyl-D-alanyl-D-alanine. MurAc(oyl-L-Ala-D-gamma-Glu-L-Lys-D-Ala-D-Ala)-diphospho-undecaprenol + UDP-N-acetyl-alpha-D-glucosamine <=> Undecaprenyl-diphospho-N-acetylmuramoyl-(N-acetylglucosamine)-L-alanyl-gamma-D-glutamyl-L-lysyl-D-alanyl-D-alanine + UDP (R05662, EC 2.4.1.227). Catalysed by UDP-N-acetylglucosamine--N-acetylmuramyl-(pentapeptide) pyrophosphoryl-undecaprenol N-acetylglucosamine transferase: FIC_02466.
- XTP <=> Xanthosine 5'-phosphate. XTP + H2O <=> Xanthosine 5'-phosphate + Diphosphate (R02720, EC 3.6.1.66). Catalysed by XTP/dITP diphosphohydrolase: FIC_01566.
- Pantetheine <=> Pantetheine 4'-phosphate. ATP + Pantetheine <=> ADP + Pantetheine 4'-phosphate (R02971, EC 2.7.1.33). Catalysed by type III pantothenate kinase: FIC_00108.
- UDP-N-acetylmuramoyl-L-alanine <=> UDP-N-acetylmuramate. ATP + UDP-N-acetylmuramate + L-Alanine <=> ADP + Orthophosphate + UDP-N-acetylmuramoyl-L-alanine (R03193, EC 6.3.2.8). Catalysed by UDP-N-acetylmuramate--alanine ligase: FIC_02465, FIC_02574.
- 4-Trimethylammoniobutanal <=> 4-Trimethylammoniobutanoate. 4-Trimethylammoniobutanal + NAD+ + H2O <=> 4-Trimethylammoniobutanoate + NADH + H+ (R03283, EC 1.2.1.3). Catalysed by aldehyde dehydrogenase (NAD+): FIC_00788, FIC_01836.
- 3'-AMP <=> Adenosine. 3'-AMP + H2O <=> Adenosine + Orthophosphate (R01562, EC 3.1.3.6). Catalysed by 5'/3'-nucleotidase: FIC_02567.
- 3'-UMP <=> Uridine. 3'-UMP + H2O <=> Uridine + Orthophosphate (R01877, EC 3.1.3.6). Catalysed by 5'/3'-nucleotidase: FIC_02567.
- Carbamate <=> Carbamoyl phosphate. ATP + Carbamate <=> ADP + Carbamoyl phosphate (R01395, EC 6.3.5.5). Catalysed by carbamoyl-phosphate synthase large subunit: FIC_01018; carbamoyl-phosphate synthase small subunit: FIC_01016.
- D-Allose 6-phosphate <=> D-Allulose 6-phosphate (R09030, EC 5.3.1.6). Catalysed by ribose 5-phosphate isomerase B: FIC_00001.
- L-Selenocysteine <=> L-Alanine + Hydrogen selenide. L-Selenocysteine + Reduced acceptor <=> Hydrogen selenide + L-Alanine + Acceptor (R03599, EC 4.4.1.16). Catalysed by cysteine desulfurase / selenocysteine lyase: FIC_00032.
- Glutaminyl-tRNA <=> L-Glutamine. ATP + L-Glutamine + tRNA(Gln) <=> AMP + Diphosphate + Glutaminyl-tRNA (R03652, EC 6.1.1.18). Catalysed by glutaminyl-tRNA synthetase: FIC_01899.
- L-Glutamyl-tRNA(Gln) <=> L-Glutamate. ATP + L-Glutamate + tRNA(Gln) <=> AMP + Diphosphate + L-Glutamyl-tRNA(Gln) (R03651, EC 6.1.1.24). Catalysed by nondiscriminating glutamyl-tRNA synthetase: FIC_02145.
- 3'-CMP <=> Cytidine. 3'-CMP + H2O <=> Cytidine + Orthophosphate (R02370, EC 3.1.3.6). Catalysed by 5'/3'-nucleotidase: FIC_02567.
- 5-Hydroxyindoleacetaldehyde <=> 5-Hydroxyindoleacetate. 5-Hydroxyindoleacetaldehyde + NAD+ + H2O <=> 5-Hydroxyindoleacetate + H+ + NADH (R04903, EC 1.2.1.3). Catalysed by aldehyde dehydrogenase (NAD+): FIC_00788, FIC_01836.
- Se-Methyl-L-selenocysteine <=> Methaneselenol. Se-Methyl-L-selenocysteine + H2O <=> Pyruvate + Ammonia + Methaneselenol (R09366, EC 4.4.1.1). Catalysed by cystathionine gamma-lyase: FIC_01791.
- Selenohomocysteine <=> L-Selenomethionine. Selenohomocysteine + 5-Methyltetrahydropteroyltri-L-glutamate <=> L-Selenomethionine + Tetrahydropteroyltri-L-glutamate (R09365, EC 2.1.1.13). Catalysed by 5-methyltetrahydrofolate--homocysteine methyltransferase: FIC_02051, FIC_02052.
- L-Selenomethionine <=> Methaneselenol. L-Selenomethionine + H2O <=> Methaneselenol + Ammonia + 2-Oxobutanoate (R04770, EC 4.4.1.1). Catalysed by cystathionine gamma-lyase: FIC_01791.
- L-Selenomethionine <=> Selenomethionyl-tRNA(Met). ATP + L-Selenomethionine + tRNA(Met) <=> AMP + Diphosphate + Selenomethionyl-tRNA(Met) (R04773, EC 6.1.1.10). Catalysed by methionyl-tRNA synthetase: FIC_00540.
- Guanosine 3'-phosphate <=> Guanosine. Guanosine 3'-phosphate + H2O <=> Guanosine + Orthophosphate (R02148, EC 3.1.3.6). Catalysed by 5'/3'-nucleotidase: FIC_02567.
- trans-3-Chloroacrylic acid <=> trans-3-Chloroallyl aldehyde. trans-3-Chloroallyl aldehyde + H2O <=> trans-3-Chloroacrylic acid + 2 H+ (R05237, EC 1.2.1.3). Catalysed by aldehyde dehydrogenase (NAD+): FIC_00788, FIC_01836.
- cis-3-Chloroacrylic acid <=> cis-3-Chloroallyl aldehyde. cis-3-Chloroallyl aldehyde + H2O <=> cis-3-Chloroacrylic acid + 2 H+ (R05238, EC 1.2.1.3). Catalysed by aldehyde dehydrogenase (NAD+): FIC_00788, FIC_01836.
- Chloroacetic acid <=> Chloroacetaldehyde. Chloroacetaldehyde + NAD+ + H2O <=> Chloroacetic acid + NADH + H+ (R05286, EC 1.2.1.3). Catalysed by aldehyde dehydrogenase (NAD+): FIC_00788, FIC_01836.
- L-Allothreonine <=> Glycine. L-Allothreonine <=> Glycine + Acetaldehyde (R06171, EC 4.1.2.48). Catalysed by threonine aldolase: FIC_02394.
- (R)-Lipoate <=> Lipoyl-AMP. ATP + (R)-Lipoate <=> Diphosphate + Lipoyl-AMP (R07770, EC 6.3.1.20). Catalysed by lipoate---protein ligase: FIC_01956.
- Linamarin <=> Acetone cyanohydrin. Linamarin + H2O <=> Acetone cyanohydrin + beta-D-Glucose (R10040, EC 3.2.1.21). Catalysed by beta-glucosidase: FIC_01521.
- (S)-2-Aminobutanoate <=> 2-Oxobutanoate. (S)-2-Aminobutanoate + 2-Oxoglutarate <=> 2-Oxobutanoate + L-Glutamate (R10991, EC 2.6.1.42). Catalysed by branched-chain amino acid aminotransferase: FIC_01351.
- (R)-Lipoate <=> Enzyme N6-(lipoyl)lysine. ATP + (R)-Lipoate + [Lipoyl-carrier protein]-L-lysine <=> Protein N6-(lipoyl)lysine + AMP + Diphosphate (R11143, EC 6.3.1.20). Catalysed by lipoate---protein ligase: FIC_01956.
- H. pylori KDO2-lipid IVA <=> Stearoyl-KDO2-lipid IVA. Octadecanoyl-[acyl-carrier protein] + H. pylori KDO2-lipid IVA <=> Stearoyl-KDO2-lipid IVA + Acyl-carrier protein (R12193, EC 2.3.1.-). Catalysed by Kdo2-lipid IVA lauroyltransferase/acyltransferase: FIC_00786.
- (R)-Lipoate <=> Lipoylprotein. ATP + (R)-Lipoate + Glycine cleavage system H <=> Lipoylprotein + AMP + Diphosphate (R12433, EC 6.3.1.20). Catalysed by lipoate---protein ligase: FIC_01956.
- Dihydrolipoate <=> Dihydrolipoyl-AMP. ATP + Dihydrolipoate <=> Dihydrolipoyl-AMP + Diphosphate (R12434). Catalysed by lipoate---protein ligase: FIC_01956.
- Daidzin <=> Daidzein. Daidzin + H2O <=> Daidzein + beta-D-Glucose (R13051, EC 3.2.1.21). Catalysed by beta-glucosidase: FIC_01521.
- Acyl-[acyl-carrier protein] + Malonyl-[acyl-carrier protein] <=> 3-Oxoacyl-[acyl-carrier protein] + CO2 + Acyl-carrier protein (R02768, EC 2.3.1.179, 2.3.1.41). Catalysed by 3-oxoacyl-[acyl-carrier-protein] synthase I: FIC_00349; 3-oxoacyl-[acyl-carrier-protein] synthase II: FIC_02291.

[Other genes on the map]
- FIC_00144: Cytochrome c oxidase subunit CcoP [K00406]
- FIC_00145: hypothetical protein [K00407]
- FIC_01750: Fatty acid desaturase [K00507; EC 1.14.19.1]
- FIC_00825: ATP synthase A chain [K02108]
- FIC_00827: ATP synthase B chain [K02109]
- FIC_00826: ATP synthase C chain [K02110]
- FIC_00829: ATP synthase alpha chain [K02111; EC 7.1.2.2, 7.2.2.1]
- FIC_01293: ATP synthase beta chain [K02112; EC 7.1.2.2, 7.2.2.1]
- FIC_00828: ATP synthase delta chain [K02113]
- FIC_01294: ATP synthase epsilon chain [K02114]
- FIC_00830: ATP synthase gamma chain [K02115]
- FIC_02471: Cell division protein ftsI (Peptidoglycan synthetase) [K03587; EC 3.4.16.4]
- FIC_01616: Monofunctional biosynthetic peptidoglycan transglycosylase [K03814; EC 2.4.99.28]
- FIC_01841: NADH dehydrogenase [K03885; EC 1.6.5.9]
- FIC_02553: Monofunctional biosynthetic peptidoglycan transglycosylase [K05366; EC 2.4.99.28, 3.4.16.4]
- FIC_00102: Penicillin-binding protein 2 (PBP-2) [K05515; EC 3.4.16.4]
- FIC_00800: D-alanyl-D-alanine carboxypeptidase [K07259; EC 3.4.16.4, 3.4.21.-]
- FIC_01537: D-alanyl-D-alanine carboxypeptidase [K07259; EC 3.4.16.4, 3.4.21.-]
- FIC_02105: Cytochrome c551/c552 [K08738]
- FIC_00146: Cytochrome c oxidase subunit CcoN [K15862; EC 7.1.1.9]

[Modules complete in this genome]
- Cysteine biosynthesis, serine => cysteine (M00021)
- Tryptophan biosynthesis, chorismate => tryptophan (M00023)
- C10-C20 isoprenoid biosynthesis, bacteria (M00364)
- Histidine biosynthesis, PRPP => histidine (M00026)
- De novo purine biosynthesis, PRPP + glutamine => IMP (M00048)
- Adenine ribonucleotide biosynthesis, IMP => ADP,ATP (M00049)
- Guanine ribonucleotide biosynthesis, IMP => GDP,GTP (M00050)
- Pyrimidine ribonucleotide biosynthesis, UMP => UDP/UTP,CDP/CTP (M00052)
- Cytochrome c oxidase, cbb3-type (M00156)
- Deoxyribonucleotide biosynthesis, ADP/GDP/CDP/UDP => dATP/dGTP/dCTP/dUTP (M00053)
- beta-Oxidation, acyl-CoA synthesis (M00086)
- CMP-KDO biosynthesis, ribulose-5P => CMP-KDO (M00063)
- Cysteine biosynthesis, homocysteine + serine => cysteine (M00338)
- Histidine degradation, histidine => N-formiminoglutamate => glutamate (M00045)
- Citrate cycle, first carbon oxidation, oxaloacetate => 2-oxoglutarate (M00010)
- Citrate cycle, second carbon oxidation, 2-oxoglutarate => oxaloacetate (M00011)
- Glyoxylate cycle (M00012)
- Glycolysis, core module involving three-carbon compounds (M00002)
- Gluconeogenesis, oxaloacetate => fructose-6P (M00003)
- PRPP biosynthesis, ribose-5P => PRPP (M00005)
- Glycolysis (Embden-Meyerhof pathway), glucose => pyruvate (M00001)
- NAD biosynthesis, aspartate => quinolinate => NAD (M00115)
- Pentose phosphate pathway, non-oxidative phase, fructose-6P => ribose-5P (M00007)
- Citrate cycle (TCA cycle, Krebs cycle) (M00009)
- Coenzyme A biosynthesis, pantothenate => CoA (M00120)
- Heme biosynthesis, plants and bacteria, glutamate => heme (M00121)
- Lycopene biosynthesis, geranylgeranyl-PP => lycopene (M00097)
- Glycine cleavage system (M00621)
- Galacturonate degradation, bacteria, galacturonate => pyruvate + glyceraldehyde-3P (M00631)
- F-type ATPase, prokaryotes and chloroplasts (M00157)
- Fatty acid biosynthesis, initiation (M00082)
- Fatty acid biosynthesis, elongation (M00083)
- CAM (Crassulacean acid metabolism), dark (M00168)
- Pyruvate oxidation, pyruvate => acetyl-CoA (M00307)
- Phosphatidylethanolamine (PE) biosynthesis, PA => PS => PE (M00093)
- dTDP-L-Rha biosynthesis, Glc-1P => dTDP-L-Rha (M00793)
- Glycogen biosynthesis, glucose-1P => glycogen/starch (M00854)
- Lipoic acid biosynthesis, plants and bacteria, octanoyl-ACP => dihydrolipoyl-E2/H (M00881)
- Proline degradation, proline => glutamate (M00970)
- UDP-GalNAcA biosynthesis, UDP-GlcNAc => UDP-GalNAcA (M01036)
- UDP-GlcA/GalA biosynthesis, UDP-Glc => UDP-GlcA => UDP-GalA (M00999)
- UDP-Galf biosynthesis, UDP-Glc => UDP-Galf (M01004)
- GDP-Man biosynthesis, Fru-6P => GDP-Man (M01000)
